Cardiolipin Biosynthesis CL(a-13:0/a-15:0/i-13:0/i-13:0)[rac] (SMP0412334)

Organism: Mus musculus
Category: Metabolite Pathway / Metabolic

Summary:
Cardiolipin (CL) is an important component of the inner mitochondrial membrane where it constitutes about 20% of the total lipid composition. It is essential for the optimal function of numerous enzymes that are involved in mitochondrial energy metabolism (Wikipedia). Cardiolipin biosynthesis occurs mainly in the mitochondria, but there also exists an alternative synthesis route for CDP-diacylglycerol that takes place in the endoplasmic reticulum. This second route may supplement this pathway. All membrane-localized enzymes are coloured dark green in the image. First, dihydroxyacetone phosphate (or glycerone phosphate) from glycolysis is used by the cytosolic enzyme glycerol-3-phosphate dehydrogenase [NAD(+)] to synthesize sn-glycerol 3-phosphate. Second, the mitochondrial outer membrane enzyme glycerol-3-phosphate acyltransferase esterifies an acyl-group to the sn-1 position of sn-glycerol 3-phosphate to form 1-acyl-sn-glycerol 3-phosphate (lysophosphatidic acid or LPA). Third, the enzyme 1-acyl-sn-glycerol-3-phosphate acyltransferase converts LPA into phosphatidic acid (PA or 1,2-diacyl-sn-glycerol 3-phosphate) by esterifying an acyl-group to the sn-2 position of the glycerol backbone. PA is then transferred to the inner mitochondrial membrane to continue cardiolipin synthesis. Fourth, magnesium-dependent phosphatidate cytidylyltransferase catalyzes the conversion of PA into CDP-diacylglycerol. Fifth, CDP-diacylglycerol--glycerol-3-phosphate 3-phosphatidyltransferase synthesizes phosphatidylglycerophosphate (PGP). Sixth, phosphatidylglycerophosphatase and protein-tyrosine phosphatase dephosphorylates PGP to form phosphatidylglycerol (PG). Last, cardiolipin synthase catalyzes the synthesis of cardiolipin by transferring a phosphatidyl group from a second CDP-diacylglycerol to PG. It requires a divalent metal cation cofactor.

Proteins:
Glycerol-3-phosphate dehydrogenase [NAD(+)], cytoplasmic (Gpd1, P13707); Glycerol-3-phosphate dehydrogenase [NAD(+)], cytoplasmic (Gpd1, Q5DTS5); 1-Acyl-sn-glycerol-3-phosphate acyltransferase epsilon (Agpat5, Q9D1E8); 1-acyl-sn-glycerol-3-phosphate acyltransferase epsilon (Agpat5, Q8CGN6); Phosphatidate cytidylyltransferase 2 (Cds2, Q99L43); Phosphatidate cytidylyltransferase 2 (Cds2, Q6NSU1); CDP-diacylglycerol--glycerol-3-phosphate 3-phosphatidyltransferase, mitochondrial (Pgs1, Q8BHF7); CDP-diacylglycerol--glycerol-3-phosphate 3-phosphatidyltransferase, mitochondrial (Pgs1, Q8R4R7); Phosphatidylglycerophosphatase and protein-tyrosine phosphatase 1 (Ptpmt1, Q66GT5); Phosphatidylglycerophosphatase and protein-tyrosine phosphatase 1 (Ptpmt1, Q9D622); Glycerol-3-phosphate acyltransferase; Cardiolipin synthase

Genes in the diagram:
Gpam, Crls1

Metabolites:
Anteisopentadecanoyl-CoA; Anteisotridecanoyl-CoA; CDP-DG(a-13:0/a-15:0); CDP-DG(i-13:0/i-13:0); Coenzyme A; Cytidine monophosphate; Cytidine triphosphate; Dihydroxyacetone phosphate; Glycerol 3-phosphate; Hydrogen Ion; LysoPA(a-13:0/0:0); NAD; NADH; PA(a-13:0/a-15:0); PG(16:0/16:0); PGP(a-13:0/a-15:0); Phosphate; Pyrophosphate; Water

Reactions among these elements:
1. Dihydroxyacetone phosphate + NADH => Glycerol 3-phosphate + NAD; enzyme: Glycerol-3-phosphate dehydrogenase [NAD(+)], cytoplasmic (Gpd1)
2. Anteisotridecanoyl-CoA + Glycerol 3-phosphate => Coenzyme A + LysoPA(a-13:0/0:0); enzyme: Glycerol-3-phosphate acyltransferase
3. LysoPA(a-13:0/0:0) + Anteisopentadecanoyl-CoA => PA(a-13:0/a-15:0) + Coenzyme A; enzyme: 1-Acyl-sn-glycerol-3-phosphate acyltransferase epsilon
4. Cytidine triphosphate + PA(a-13:0/a-15:0) => Pyrophosphate + CDP-DG(a-13:0/a-15:0); enzyme: Phosphatidate cytidylyltransferase 2
5. CDP-DG(a-13:0/a-15:0) + Glycerol 3-phosphate => PGP(a-13:0/a-15:0) + Cytidine monophosphate; enzyme: CDP-diacylglycerol--glycerol-3-phosphate 3-phosphatidyltransferase, mitochondrial

References:
PMID 3027100, PMID 3755721, PMID 3015943, PMID 1721057, PMID 16682971, PMID 16141072